pentose phosphate pathway (oxidative branch) I in an organism or community that the file does not name
Subsystem of ec042 (PaulineGHG/aucomana), a genome-scale metabolic model of an organism or community that the file does not name. It holds 3 reactions and 3 genes.

- D-glucopyranose 6-phosphate + NADP+ => 6-phospho D-glucono-1,5-lactone + H+ + NADPH in the cytosol. glucose 6-phosphate 1-dehydrogenase, encoded by EC042_2019.
- 6-phospho D-glucono-1,5-lactone + H2O => H+ + D-gluconate 6-phosphate in the cytosol. 6-phosphogluconolactonase, encoded by EC042_0786.
- D-gluconate 6-phosphate + NADP+ => D-ribulose 5-phosphate + CO2 + NADPH in the cytosol. 6-phosphogluconate dehydrogenase, decarboxylating, encoded by EC042_2272.

Genes: EC042_0786, EC042_2019, EC042_2272